Thiamine metabolism in Enterococcus faecium E1904
Subsystem of AGORA2 Enterococcus faecium E1904, a genome-scale metabolic model of Enterococcus faecium E1904, version 2.01. It holds 5 reactions and 6 genes.

1. hydroxymethylpyrimidine kinase (ATP) (HMPK1), EC 2.7.1.49
   4-Amino-5-hydroxymethyl-2-methylpyrimidine + ATP → 4-Amino-2-methyl-5-phosphomethylpyrimidine + ADP + H+  (cytosol)
   Genes: OK7_RS09725

2. phosphomethylpyrimidine kinase (PMPK), EC 2.7.4.7
   4-Amino-2-methyl-5-phosphomethylpyrimidine + ATP → 2-Methyl-4-amino-5-hydroxymethylpyrimidine diphosphate + ADP  (cytosol)
   Genes: 1138915.3.506_18.peg

3. tRNA uracil 4-sulfurtransferase (THII)
   Adenylyl-[ThiS protein] + S-sulfanylcysteine-[IscS protein] + NADPH ⇌ AMP + HS-[IscS protein] + NADP+ + Thiocarboxy-[ThiS protein]  (cytosol)
   Genes: 1138915.3.2314_15.peg

4. thiazole phosphate synthesis (THZPSN)
   ATP + L-cysteine + 1-deoxy-D-xylulose 5-phosphate + L-tyrosine → 4-Hydroxy-benzyl alcohol + 4-Methyl-5-(2-phosphoethyl)-thiazole + L-alanine + AMP + CO2 + H2O + H+ + Diphosphate  (cytosol)
   Genes: unknown genes and (OK7_RS22045 or OK7_RS14930) and unknown genes

5. Thiamin Pyrophosphokinase (Ec 2.7.6.2) (TMDPK)
   ATP + Thiamin → AMP + H+ + Thiamine diphosphate  (cytosol)
   Genes: OK7_RS18495

Genes: OK7_RS09725, 1138915.3.506_18.peg, 1138915.3.2314_15.peg, OK7_RS22045, OK7_RS14930, OK7_RS18495